A KEGG organism pathway
Organism: Cardinium endosymbiont of Oedothorax gibbosus (Prokaryotes > Bacteria > Bacteroidota > Cardinium)
Derived from the reference map by orthology, which does not show that the pathway is active here.
Only part of this genome's gene assignments is listed here.

[Genes]
- ligA (CAOE_0258): DNA ligase [K01972; EC 6.5.1.2]
- polA (CAOE_0130): DNA polymerase I [K02335; EC 2.7.7.7]
- pcrA (CAOE_0572): ATP-dependent DNA helicase PcrA [K03657; EC 5.6.2.4]
- uvrA1 (CAOE_0669): excinuclease ABC subunit A [K03701]
- uvrA2 (CAOE_0720): excinuclease ABC subunit A [K03701]
- uvrB (CAOE_0644): excinuclease ABC subunit B [K03702]
- uvrC (CAOE_0815): excinuclease ABC subunit C [K03703]
- mfd (CAOE_0498): Transcription-repair-coupling factor [K03723; EC 5.6.2.4]

This pathway is Nucleotide excision repair - Cardinium endosymbiont of Oedothorax gibbosus.
KEGG pathway ceng03420
Class: Genetic Information Processing > Replication and repair
